Fatty acid biosynthesis in Anaerococcus mediterraneensis
Subsystem of 1870984.4 (emmamglass/ProbioticsAndWomensHealth), a genome-scale metabolic model of Anaerococcus mediterraneensis. It holds 18 reactions and 6 genes.
The model file names no subsystems; reactions are grouped by the subsystem or pathway that their identifiers have in BiGG, VMH, KEGG or MetaCyc, so a group may be only a fragment of its pathway.
The model names genes by KEGG entries, such as eyy:EGYY_03190. These are probably homologs, not this organism's own genes.

- Palmitate + ATP + CoA => Palmitoyl-CoA + PPi + AMP + H+ in the cytosol. Acyl-Coenzyme A Ligase (EC 6.2.1.3), encoded by eyy:EGYY_03190.
- R-3-hydroxypalmitoyl-acyl-carrierprotein- + NADP + 2 H+ <=> 3-oxohexadecanoyl-acp + NADPH in the cytosol. (3R)-3-Hydroxypalmitoyl-[acyl-carrier-protein]:NADP+ oxidoreductase (EC 1.1.1.100, 2.3.1.85, 2.3.1.86), encoded by tta:Theth_1247 or apr:Apre_0544 or dwd:DSCW_59070.
- D-3-Hydroxydodecanoyl-[acp] + NADP <=> 3-oxododecanoyl-acp + NADPH in the cytosol. 3-Oxo-Dodecanoyl-[Acyl-Carrier Protein] Reductase (EC 1.1.1.100, 2.3.1.85, 2.3.1.86), encoded by tta:Theth_1247 or apr:Apre_0544 or dwd:DSCW_59070.
- (R)-3-Hydroxydecanoyl-[acyl-carrier protein] + NADP <=> 3-oxodecanoyl-acp + NADPH + H+ in the cytosol. (3R)-3-Hydroxydecanoyl-[acyl-carrier-protein]:NADP+ oxidoreductase (EC 1.1.1.100, 2.3.1.85, 2.3.1.86), encoded by tta:Theth_1247 or apr:Apre_0544 or dwd:DSCW_59070.
- (R)-3-Hydroxybutanoyl-[acyl-carrier protein] + NADP <=> Acetoacetyl-ACP + NADPH in the cytosol. (3R)-3-Hydroxybutanoyl-[acyl-carrier protein]:NADP+ oxidoreductase (EC 1.1.1.100, 2.3.1.85, 2.3.1.86), encoded by tta:Theth_1247 or apr:Apre_0544 or dwd:DSCW_59070.
- HMA + NADP <=> 3-oxotetradecanoyl-acp + NADPH in the cytosol. 3-Oxo-Meristoyl-[Acyl-Carrier Protein] Reductase (EC 1.1.1.100, 2.3.1.85, 2.3.1.86), encoded by tta:Theth_1247 or apr:Apre_0544 or dwd:DSCW_59070.
- (R)-3-Hydroxyoctanoyl-[acyl-carrier protein] + NADP <=> 3-oxooctanoyl-acp + NADPH + H+ in the cytosol. (3R)-3-Hydroxyoctanoyl-[acyl-carrier-protein]:NADP+ oxidoreductase (EC 1.1.1.100, 2.3.1.85, 2.3.1.86), encoded by tta:Theth_1247 or apr:Apre_0544 or dwd:DSCW_59070.
- D-3-Hydroxyhexanoyl-[acp] + NADP <=> 3-Oxohexanoyl-[acp] + NADPH in the cytosol. 3-Hydroxyhexanoyl-[Acyl-Carrier Protein] Reductase (EC 1.1.1.100, 2.3.1.85, 2.3.1.86), encoded by tta:Theth_1247 or apr:Apre_0544 or dwd:DSCW_59070.
- Octanoyl-ACP + H2O <=> octanoate + H+ + ACP in the cytosol. Fatty-Acyl-Acp Hydrolase (N-C8:0) (EC 3.1.2.-, 3.1.2.14), encoded by apr:Apre_0268.
- Decanoyl-ACP + H2O <=> Decanoate + H+ + ACP in the cytosol. Fatty-Acyl-Acp Hydrolase (N-C10:0) (EC 3.1.2.-, 3.1.2.14), encoded by apr:Apre_0268.
- Dodecanoyl-ACP + H2O <=> ddca + H+ + ACP in the cytosol. 3.1.2.21-RXN (EC 3.1.2.14), encoded by apr:Apre_0268.
- (R)-3-Hydroxyoctanoyl-[acyl-carrier protein] <=> (2E)-Octenoyl-[acp] + H2O in the cytosol. Fatty-Acid Synthase (EC 2.3.1.85, 2.3.1.86, 4.2.1.58), encoded by fpla:A4U99_00490.
- D-3-Hydroxyhexanoyl-[acp] <=> (2E)-Hexenoyl-[acp] + H2O in the cytosol. Fatty-Acid Synthase (EC 2.3.1.85, 2.3.1.86, 4.2.1.58), encoded by fpla:A4U99_00490.
- (R)-3-Hydroxydecanoyl-[acyl-carrier protein] <=> (2E)-Decenoyl-[acp] + H2O + H+ in the cytosol. Fatty-Acid Synthase (EC 2.3.1.85, 2.3.1.86, 4.2.1.58), encoded by fpla:A4U99_00490.
- (R)-3-Hydroxybutanoyl-[acyl-carrier protein] <=> But-2-enoyl-[acyl-carrier protein] + H2O in the cytosol. Crotonoyl-[Acyl-Carrier-Protein] Hydratase (EC 4.2.1.58), encoded by fpla:A4U99_00490.
- D-3-Hydroxydodecanoyl-[acp] <=> (2E)-Dodecenoyl-[acp] + H2O in the cytosol. Fatty-Acid Synthase (EC 2.3.1.85, 2.3.1.86, 4.2.1.58), encoded by fpla:A4U99_00490.
- HMA <=> (2E)-Tetradecenoyl-[acp] + H2O in the cytosol. Fatty-Acid Synthase (EC 2.3.1.85, 2.3.1.86, 4.2.1.59), encoded by fpla:A4U99_00490.
- 2 H+ + R-3-hydroxypalmitoyl-acyl-carrierprotein- <=> (2E)-Hexadecenoyl-[acp] + H2O in the cytosol. Fatty-Acid Synthase (EC 2.3.1.85, 2.3.1.86, 4.2.1.61), encoded by fpla:A4U99_00490.

Genes: eyy:EGYY_03190, tta:Theth_1247, apr:Apre_0544, dwd:DSCW_59070, apr:Apre_0268, fpla:A4U99_00490